Riboflavin metabolism in Francisella tularensis subsp. tularensis WY96-3418
Subsystem of 418136.12 (emmamglass/PATHGENN), a genome-scale metabolic model of Francisella tularensis subsp. tularensis WY96-3418. It holds 10 reactions and 9 genes.
The model file names no subsystems; reactions are grouped by the subsystem or pathway that their identifiers have in BiGG, VMH, KEGG or MetaCyc, so a group may be only a fragment of its pathway.
The model names genes by KEGG entries, such as ftw:FTW_1944. These are probably homologs, not this organism's own genes.

- D-Ribulose5-phosphate => Formate + H+ + 3-4-dihydroxy-2-butanone4-phosphate in the cytosol. 3,4-Dihydroxy-2-butanone 4-phosphate synthase (EC 4.1.99.12), encoded by ftw:FTW_1944.
- 4--1-D-Ribitylamino-5-aminouracil + 3-4-dihydroxy-2-butanone4-phosphate => 6-7-Dimethyl-8--1-D-ribityllumazine + 2 H2O + Phosphate + H+ in the cytosol. 5-amino-6-(D-ribitylamino)uracil butanedionetransferase (EC 2.5.1.78), encoded by ftu:FTT_1674.
- H+ + 2 6-7-Dimethyl-8--1-D-ribityllumazine => Riboflavin + 4--1-D-Ribitylamino-5-aminouracil in the cytosol. 6,7-Dimethyl-8-(1-D-ribityl)lumazine:6,7-dimethyl-8-(1-D-ribityl) (EC 2.5.1.9), encoded by ftu:FTT_1672.
- ATP + Riboflavin <=> ADP + FMN in the cytosol. ATP:riboflavin 5'-phosphotransferase (EC 2.7.1.26), encoded by ftw:FTW_1263 or sbr:SY1_23010.
- H2O + FMN => Phosphate + H+ + Riboflavin in the cytosol. Fmn Hydrolase (EC 3.1.3.-, 3.1.3.102, 3.1.3.2), encoded by fad:CDH04_01430 or fcf:FNFX1_0029.
- ATP + FMN => PPi + FAD in the cytosol. ATP:FMN adenylyltransferase (EC 2.7.7.2), encoded by ftw:FTW_1263 or sbr:SY1_23010.
- 3 H2O + GTP => 2,5-Diamino-6-(5'-phosphoribosylamino)-4-pyrimidineone + PPi + Formate + 3 H+ in the cytosol. GTP 7,8-8,9-dihydrolase (diphosphate-forming) (EC 3.5.4.25), encoded by ftw:FTW_1944.
- H2O + H+ + 2,5-Diamino-6-(5'-phosphoribosylamino)-4-pyrimidineone => 5-Amino-6--5-phosphoribosylaminouracil + NH3 in the cytosol. 2,5-Diamino-6-hydroxy-4-(5-phosphoribosylamino)-pyrimidine 2-aminohydrolase (EC 3.5.4.26), encoded by ftu:FTT_1671.
- 5-Amino-6--5-phosphoribitylaminouracil + NADP <=> NADPH + H+ + 5-Amino-6--5-phosphoribosylaminouracil in the cytosol. 5-Amino-6-(5-Phosphoribitylamino)Uracil:Nadp+ 1'-Oxidoreductase (EC 1.1.1.193), encoded by ftu:FTT_1671.
- H2O + 5-Amino-6--5-phosphoribitylaminouracil => Phosphate + 4--1-D-Ribitylamino-5-aminouracil in the cytosol. 5-amino-6-(5-phosphoribitylamino)uracil phosphatase (EC 3.1.3.-, 3.1.3.104), encoded by phc:BBI08_12110.